Styrene degradation in Variovorax paradoxus (strain S110)
Subsystem of Path2Models BMID000000140234, a genome-scale metabolic model of Variovorax paradoxus (strain S110). It holds 8 reactions and 14 genes.
The model assigns no subsystems; reactions are grouped by the KEGG pathway of their KEGG reaction, so a group may be only a fragment of its pathway. Arrows are two-way because the pipeline did not curate directions.

- H(+) + 4-maleylacetoacetate ⇌ homogentisate + dioxygen in the intracellular. Homogentisate:oxygen 1,2-oxidoreductase (decyclizing) (EC 1.13.11.5), encoded by Vapar_0289.
- H2O + 4-fumarylacetoacetate(2-) ⇌ H(+) + acetoacetate + fumarate(2-) in the intracellular. 4-fumarylacetoacetate fumarylhydrolase (EC 3.7.1.2), encoded by Vapar_0100 or Vapar_0287 or Vapar_4783.
- 2 H2O + phenylacetonitrile ⇌ NH4(+) + phenylacetate in the intracellular. phenylacetonitrile aminohydrolase (EC 3.5.5.1), encoded by Vapar_5158.
- H(+) + H2O + 2-phenylacetamide ⇌ H(+) + NH4(+) + phenylacetate in the intracellular. 2-phenylacetamide amidohydrolase (EC 3.5.1.4), encoded by Vapar_0135 or Vapar_0825 or Vapar_0848 or Vapar_5248.
- H2O + acrylamide ⇌ acrylate + NH4(+) in the intracellular. R05551 (EC 3.5.1.4, 3.5.1.49), encoded by Vapar_0135 or Vapar_0825 or Vapar_0848 or Vapar_5248.
- H(+) + 2 H2O + acrylonitrile ⇌ H(+) + acrylate + NH4(+) in the intracellular. Acrylonitrile aminohydrolase (EC 3.5.5.1, 3.5.5.5, 3.5.5.7), encoded by Vapar_0561.
- H2O + phenylacetonitrile ⇌ 2-phenylacetamide in the intracellular. 2-phenylacetamide hydro-lyase (nitrile-forming) (EC 4.2.1.84), encoded by Vapar_1665 or Vapar_1666 or Vapar_2111 or Vapar_2112.
- H2O + acrylonitrile ⇌ acrylamide in the intracellular. acrylamide hydro-lyase (EC 4.2.1.66, 4.2.1.84), encoded by Vapar_1665 or Vapar_1666 or Vapar_2111 or Vapar_2112.